Enterobacter-Hormaechei (paromita98/RECONSTRUCTION-OF-GENOME-SCALE-METABOLIC-MODEL): 4-amino-2-methyl-5-diphosphomethylpyrimidine biosynthesis
Organism: Enterobacter hormaechei
3 reactions and 2 genes.

- H2O + NAD + AIR → 4 H+ + NADH + 2 Formate + 4-Amino-5-phosphomethyl-2-methylpyrimidine in the cytosol. 4-amino-2-methyl-5-phosphomethylpyrimidine synthetase (EC 4.1.99.17), encoded by NZ_CP035385_1_266394_264502.
- H+ + ATP + 4-Amino-5-phosphomethyl-2-methylpyrimidine ⇌ ADP + 4-Amino-2-methyl-5-diphosphomethylpyrimidine in the cytosol. ATP:4-amino-2-methyl-5-phosphomethylpyrimidine phosphotransferase (EC 2.7.4.7), encoded by NZ_CP035385_1_3140802_3140005.
- S-Adenosyl-L-methionine + AIR → 2 H+ + Formate + L-Methionine + CO + 4-Amino-5-phosphomethyl-2-methylpyrimidine + 5'-Deoxyadenosine in the cytosol. thiC (gene name) (EC 4.1.99.17), encoded by NZ_CP035385_1_266394_264502.